AGORA 1.03 Serratia fonticola RB-25: Glyoxylate and dicarboxylate metabolism
Organism: Serratia fonticola RB-25
10 reactions and 21 genes.

reaction | equation | compartment | EC | gene rule | PMID
Formate Dehydrogenase | Formate + NAD+ → CO2 + NADH | cytosol | 1.2.1.2 | g.214943.CDS.4296 or g.214943.CDS.867 or (g.214943.CDS.2625 or g.214943.CDS.2075 or g.214943.CDS.2740) or (g.214943.CDS.4631 or g.214943.CDS.2111) or (g.214943.CDS.2774 or g.214943.CDS.4663) or g.214943.CDS.2449 | -
Glycoaldehyde:CO2 ligase | CO2 + glycolaldehyde → H+ + 3-hydroxypyruvate | cytosol | - | g.214943.CDS.806 or g.214943.CDS.3734 or g.214943.CDS.4571 | -
hydroxypyruvate isomerase | 3-hydroxypyruvate ⇌ 2-Hydroxy-3-oxopropanoate | cytosol | 5.3.1.22 | g.214943.CDS.4268 | -
tartronate semialdehyde reductase | 2-Hydroxy-3-oxopropanoate + H+ + NADH ⇌ D-glycerate + NAD+ | cytosol | 1.1.1, 1.1.1.60 | g.214943.CDS.3148 or g.214943.CDS.3148 | -
Glycerate Kinase | ATP + D-glycerate → D-Glycerate 2-phosphate + ADP + H+ | cytosol | 2.7.1.165, 2.7.1.31 | g.214943.CDS.4443 | -
tartronate semialdehyde reductase, NADP | 2-Hydroxy-3-oxopropanoate + H+ + NADPH → D-glycerate + NADP+ | cytosol | - | g.214943.CDS.3148 or g.214943.CDS.3148 | -
Glyoxylate synthase, reversible | CoA + H+ + (S)-malate(2-) ⇌ Acetyl-CoA + glyoxylate + H2O | cytosol | - | g.214943.CDS.1266 | -
Glyoxylate Oxidase | glyoxylate + H2O + NAD+ → 2 H+ + NADH + oxalate(2-) | cytosol | - | g.214943.CDS.2777 or g.214943.CDS.1192 or g.214943.CDS.1621 | -
lacaldehyde reductase (S-propane-1,2-diol forming) | H+ + (S)-lactaldehyde + NADH ⇌ (S)-propane-1,2-diol + NAD+ | cytosol | 1.1.1.77 | - | -
Phosphoglycolate Phosphatase | 2-phosphonatoglycolate(3-) + H2O → glycolate + phosphate | cytosol | 3.1.3.18 | g.214943.CDS.2619 | -

Genes: g.214943.CDS.4296, g.214943.CDS.867, g.214943.CDS.2625, g.214943.CDS.2075, g.214943.CDS.2740, g.214943.CDS.4631, g.214943.CDS.2111, g.214943.CDS.2774, g.214943.CDS.4663, g.214943.CDS.2449, g.214943.CDS.806, g.214943.CDS.3734, g.214943.CDS.4571, g.214943.CDS.2777, g.214943.CDS.1192, g.214943.CDS.1621, g.214943.CDS.1266, g.214943.CDS.4443, g.214943.CDS.4268, g.214943.CDS.2619, g.214943.CDS.3148